Arginine Biosynthesis in Methylococcus capsulatus str. Bath
Subsystem of Methylococcus_capsulatus_str._Bath_SEED_model (yw595/SEED), a genome-scale metabolic model of Methylococcus capsulatus str. Bath. It holds 9 reactions and 9 genes.

- 2-Oxoglutarate + N-Acetylornithine <-> L-Glutamate + 2-Acetamido-5-oxopentanoate in the cytosol. N2-Acetyl-L-ornithine:2-oxoglutarate aminotransferase (EC 2.6.1.11), encoded by peg.44.
- L-Glutamate + N-Acetylornithine <-> Ornithine + N-Acetyl-L-glutamate in the cytosol. N2-Acetyl-L-ornithine:L-glutamate N-acetyltransferase (EC 2.3.1.35), encoded by peg.1300.
- Ornithine + Carbamoylphosphate -> Phosphate + 2 H+ + Citrulline in the cytosol. Carbamoyl-phosphate:L-ornithine carbamoyltransferase (EC 2.1.3.3), encoded by peg.45.
- ATP + L-Aspartate + Citrulline <-> PPi + AMP + L-Argininosuccinate in the cytosol. L-Citrulline:L-aspartate ligase (AMP-forming) (EC 6.3.4.5), encoded by peg.204.
- L-Argininosuccinate <-> L-Arginine + Fumarate in the cytosol. N-(L-Argininosuccinate) arginie-lyase (EC 4.3.2.1), encoded by peg.484.
- H2O + N-Acetylornithine <-> Acetate + Ornithine in the cytosol. N2-Acetyl-L-ornithine amidohydrolase (EC 3.5.1.16), encoded by peg.48.
- ATP + H+ + N-Acetyl-L-glutamate <-> ADP + n-acetylglutamyl-phosphate in the cytosol. ATP:N-acetyl-L-glutamate 5-phosphotransferase (EC 2.7.2.8), encoded by peg.2702.
- NADPH + n-acetylglutamyl-phosphate -> NADP + Phosphate + 2-Acetamido-5-oxopentanoate in the cytosol. N-Acetyl-L-glutamate-5-semialdehyde:NADP+ 5-oxidoreductase (EC 1.2.1.38), encoded by peg.1369.
- Acetyl-CoA + L-Glutamate -> CoA + H+ + N-Acetyl-L-glutamate in the cytosol. Acetyl-CoA:L-glutamate N-acetyltransferase (EC 2.3.1.1), encoded by (peg.1300) or (peg.49).